Transport in an organism or community that the file does not name
Subsystem of MegaModel for ASV06060;seqs=263;samples=10 from 1 members (ModelSEED/MicrobiomeNotebooks), a genome-scale metabolic model of an organism or community that the file does not name. It holds 56 reactions and 85 genes.
The model file names no subsystems; reactions are grouped by the subsystem or pathway that their identifiers have in BiGG, VMH, KEGG or MetaCyc, so a group may be only a fragment of its pathway.

1. N-Acetyl-D-glucosamine transport via PEP:Pyr PTS (ACGApts), EC 2.7.1.69
   N-acetyl-D-glucosamine [extracellular space] + Phosphoenolpyruvate [cytosol] => N-acetyl-D-glucosamine 6-phosphate(2-) [cytosol] + Pyruvate [cytosol]
   Genes: unknown gene and (BN1242_RS06070 or BN1242_RS07735) and (BN1242_RS07735 or BN1242_RS06070) and unknown gene
   MetaNetX MNXR81468

2. L-arabinose transport via ABC system (ARBabc), EC 3.6.3.17
   L-arabinose [extracellular space] + ATP [cytosol] + H2O [cytosol] => ADP [cytosol] + L-arabinose [cytosol] + H+ [cytosol] + phosphate [cytosol]
   Genes: ((BN1242_RS10135 or BN1242_RS03715) and (BN1242_RS03710 or BN1242_RS06610 or BN1242_RS08095 or BN1242_RS10130) and (BN1242_RS06605 or BN1242_RS10125 or BN1242_RS08105)) or BN1242_RS05235
   MetaNetX MNXR774

3. arsenobetaine transport in via proton symport (ARSENBt2)
   Arsenobetaine [extracellular space] + H+ [extracellular space] <=> Arsenobetaine [cytosol] + H+ [cytosol]
   Genes: BN1242_RS12905 or BN1242_RS01215 or BN1242_RS01860
   MetaNetX MNXR79899

4. Arsenate transport via permease (ASO4t)
   arsenate [extracellular space] <=> arsenate [cytosol]
   Genes: BN1242_RS03035 or BN1242_RS09655
   MetaNetX MNXR66725

5. cadmium transport out via ABC system (CD2abc1), EC 3.6.3.3, 3.6.3.46
   Cadmium [cytosol] + ATP [cytosol] + H2O [cytosol] => Cadmium [extracellular space] + ADP [cytosol] + H+ [cytosol] + phosphate [cytosol]
   Genes: BN1242_RS03005 or BN1242_RS06375 or BN1242_RS06160 or BN1242_RS02980 or BN1242_RS07145
   MetaNetX MNXR19981

6. choline transport via ABC system (CHLabc)
   Choline [extracellular space] + ATP [cytosol] + H2O [cytosol] => Choline [cytosol] + ADP [cytosol] + H+ [cytosol] + phosphate [cytosol]
   Genes: BN1242_RS01310 and BN1242_RS01305 and BN1242_RS01295 and BN1242_RS01300
   MetaNetX MNXR1145

7. cobalt transport in/out via permease (no H+) (COBALTt5)
   Co2+ [cytosol] <=> Co2+ [extracellular space]
   MetaNetX MNXR82021

8. L-carnitine transport via ABC system (CRNabc)
   L-Carnitine [extracellular space] + ATP [cytosol] + H2O [cytosol] => L-Carnitine [cytosol] + ADP [cytosol] + H+ [cytosol] + phosphate [cytosol]
   Genes: BN1242_RS01310 and BN1242_RS01300 and BN1242_RS01295 and BN1242_RS01305
   MetaNetX MNXR93923

9. cytosine transport in via proton symport (CSNt2)
   cytosine [extracellular space] + H+ [extracellular space] => cytosine [cytosol] + H+ [cytosol]
   Genes: unknown gene and BN1242_RS03270

10. iron (II) transport via ABC system (FE2abc)
   ATP [cytosol] + Fe2+ [extracellular space] + H2O [cytosol] => ADP [cytosol] + Fe2+ [cytosol] + H+ [cytosol] + phosphate [cytosol]
   Genes: BN1242_RS06215
   MetaNetX MNXR2211

11. iron (III) transport via ABC system (FE3abc), EC 3.6.3.30
   ATP [cytosol] + Fe3+ [extracellular space] + H2O [cytosol] => Fe3+ [cytosol] + ADP [cytosol] + H+ [cytosol] + phosphate [cytosol]
   MetaNetX MNXR2227

12. Folate Transport via Proton Symport (FOLt)
   Folate [extracellular space] + H+ [extracellular space] <=> Folate [cytosol] + H+ [cytosol]
   MetaNetX MNXR99612

13. D-glucose transport via ABC system (GLCabc), EC 3.6.3.17
   ATP [cytosol] + D-glucose [extracellular space] + H2O [cytosol] => ADP [cytosol] + D-glucose [cytosol] + H+ [cytosol] + phosphate [cytosol]
   Genes: ((BN1242_RS08105 or BN1242_RS10125 or BN1242_RS06605) and (BN1242_RS10130 or BN1242_RS08095 or BN1242_RS06610 or BN1242_RS03710) and (BN1242_RS10135 or BN1242_RS03715)) or BN1242_RS05235
   MetaNetX MNXR93922

14. D-glucose transport via PEP:Pyr PTS (GLCpts)
   D-glucose [extracellular space] + Phosphoenolpyruvate [cytosol] => D-Glucose 6-phosphate [cytosol] + Pyruvate [cytosol]
   Genes: ((BN1242_RS05525 or BN1242_RS05870) and BN1242_RS05870 and BN1242_RS05870) or ((BN1242_RS05870 or BN1242_RS05525) and BN1242_RS05870 and unknown genes and BN1242_RS05870)
   MetaNetX MNXR93928

15. L-glutamate transport via proton symport, reversible (GLUt2r)
   L-glutamate [extracellular space] + H+ [extracellular space] <=> L-glutamate [cytosol] + H+ [cytosol]
   Genes: BN1242_RS00895
   MetaNetX MNXR31615

16. Glycine betaine transport via proton symport, reversible (GLYBt2r)
   glycine betaine [extracellular space] + H+ [extracellular space] <=> glycine betaine [cytosol] + H+ [cytosol]
   Genes: BN1242_RS12905 or BN1242_RS01215 or BN1242_RS01860
   MetaNetX MNXR2745

17. Gly-Cys ABC transporter (GLYCYSabc)
   ATP [cytosol] + Gly-Cys [extracellular space] + H2O [cytosol] => ADP [cytosol] + Gly-Cys [cytosol] + H+ [cytosol] + phosphate [cytosol]
   Genes: BN1242_RS09330 or BN1242_RS03460 or BN1242_RS04710 or BN1242_RS04695 or BN1242_RS09345 or BN1242_RS03465 or BN1242_RS09325 or BN1242_RS04715 or BN1242_RS03480 or BN1242_RS04705 or BN1242_RS09335
   MetaNetX MNXR29608

18. Glycyl-L-tyrosine transport via ABC system (GLYTYRabc)
   ATP [cytosol] + Glycyl-L-tyrosine [extracellular space] + H2O [cytosol] => ADP [cytosol] + Glycyl-L-tyrosine [cytosol] + H+ [cytosol] + phosphate [cytosol]
   Genes: BN1242_RS09330 or BN1242_RS03460 or BN1242_RS04710 or BN1242_RS04695 or BN1242_RS09345 or BN1242_RS09325 or BN1242_RS04715 or BN1242_RS03465 or BN1242_RS03480 or BN1242_RS04705 or BN1242_RS09335
   MetaNetX MNXR29611

19. Heme transport via ABC system (HEMEti), EC 3.6.3.41
   ATP [cytosol] + H2O [cytosol] + Protoheme [extracellular space] => ADP [cytosol] + H+ [cytosol] + Protoheme [cytosol] + phosphate [cytosol]
   MetaNetX MNXR76153

20. L-histidine reversible transport via proton symport (HISt2r)
   H+ [extracellular space] + L-histidine [extracellular space] <=> H+ [cytosol] + L-histidine [cytosol]
   MetaNetX MNXR2972

21. L-isoleucine transport via ABC system (ILEabc)
   ATP [cytosol] + H2O [cytosol] + L-isoleucine [extracellular space] => L-isoleucine [cytosol] + ADP [cytosol] + H+ [cytosol] + phosphate [cytosol]
   Genes: BN1242_RS02360 or BN1242_RS02350 or BN1242_RS02370 or BN1242_RS02355 or BN1242_RS02365
   MetaNetX MNXR3094

22. L-isoleucine reversible transport via proton symport (ILEt2r)
   H+ [extracellular space] + L-isoleucine [extracellular space] <=> H+ [cytosol] + L-isoleucine [cytosol]
   Genes: BN1242_RS04470
   MetaNetX MNXR3095

23. L-leucine transport via ABC system (LEUabc)
   ATP [cytosol] + H2O [cytosol] + L-leucine [extracellular space] => ADP [cytosol] + H+ [cytosol] + L-leucine [cytosol] + phosphate [cytosol]
   Genes: BN1242_RS02360 or BN1242_RS02350 or BN1242_RS02370 or BN1242_RS02355 or BN1242_RS02365
   MetaNetX MNXR3222

24. L-leucine reversible transport via proton symport (LEUt2r)
   H+ [extracellular space] + L-leucine [extracellular space] <=> H+ [cytosol] + L-leucine [cytosol]
   Genes: BN1242_RS04470
   MetaNetX MNXR3223

25. maltohexaose transport via ABC system (MALTHXabc)
   ATP [cytosol] + H2O [cytosol] + Maltohexaose [extracellular space] => Maltohexaose [cytosol] + ADP [cytosol] + H+ [cytosol] + phosphate [cytosol]
   Genes: BN1242_RS04795 or BN1242_RS04790 or BN1242_RS06615 or BN1242_RS04800
   MetaNetX MNXR55687

26. Maltotriose transport via ABC system (MALTTRabc), EC 3.6.3
   ATP [cytosol] + H2O [cytosol] + maltotriose [extracellular space] => maltotriose [cytosol] + ADP [cytosol] + H+ [cytosol] + phosphate [cytosol]
   Genes: (BN1242_RS04790 or BN1242_RS06615) and BN1242_RS04795 and BN1242_RS04800 and unknown gene
   MetaNetX MNXR55689

27. maltose transport via ABC system (MALTabc), EC 3.6.3.19
   ATP [cytosol] + H2O [cytosol] + Maltose [extracellular space] => ADP [cytosol] + H+ [cytosol] + Maltose [cytosol] + phosphate [cytosol]
   Genes: ((BN1242_RS08105 or BN1242_RS10125 or BN1242_RS06605) and (BN1242_RS10130 or BN1242_RS06610 or BN1242_RS08095 or BN1242_RS03710) and (BN1242_RS03715 or BN1242_RS10135)) or BN1242_RS05235 or (BN1242_RS04795 and BN1242_RS04800 and (BN1242_RS04790 or BN1242_RS06615))
   MetaNetX MNXR3403

28. mannotriose transport via ABC transporter (MANTRabc)
   ATP [cytosol] + H2O [cytosol] + mannotriose (beta-1,4) [extracellular space] => ADP [cytosol] + H+ [cytosol] + mannotriose (beta-1,4) [cytosol] + phosphate [cytosol]

29. mannose transport via ABC transporter (MANabc)
   ATP [cytosol] + H2O [cytosol] + D-Mannose [extracellular space] => ADP [cytosol] + H+ [cytosol] + D-Mannose [cytosol] + phosphate [cytosol]

30. D-methionine transport via ABC system (METDabc)
   ATP [cytosol] + H2O [cytosol] + D-Methionine [extracellular space] => D-Methionine [cytosol] + ADP [cytosol] + H+ [cytosol] + phosphate [cytosol]
   Genes: unknown gene and (BN1242_RS03285 or BN1242_RS00470 or BN1242_RS08970) and (BN1242_RS00475 or BN1242_RS03290 or BN1242_RS08975)
   MetaNetX MNXR3489

31. L-methionine S-oxide transport via ABC system (METSOX1abc)
   ATP [cytosol] + H2O [cytosol] + L-Methionine Sulfoxide [extracellular space] => L-Methionine Sulfoxide [cytosol] + ADP [cytosol] + H+ [cytosol] + phosphate [cytosol]
   Genes: unknown gene and (BN1242_RS03285 or BN1242_RS00470 or BN1242_RS08970) and (BN1242_RS03290 or BN1242_RS00475 or BN1242_RS08975)
   MetaNetX MNXR3496

32. L-methionine R-oxide transport via ABC system (METSOX2abc)
   ATP [cytosol] + H2O [cytosol] + L-methionine-R-sulfoxide [extracellular space] => L-methionine-R-sulfoxide [cytosol] + ADP [cytosol] + H+ [cytosol] + phosphate [cytosol]
   Genes: (BN1242_RS00470 or BN1242_RS03285 or BN1242_RS08970) and unknown gene and (BN1242_RS08975 or BN1242_RS00475 or BN1242_RS03290)
   MetaNetX MNXR27805

33. L-methionine transport via ABC system (METabc)
   ATP [cytosol] + H2O [cytosol] + L-methionine [extracellular space] => ADP [cytosol] + H+ [cytosol] + L-methionine [cytosol] + phosphate [cytosol]
   Genes: unknown gene and (BN1242_RS08970 or BN1242_RS03285 or BN1242_RS00470) and (BN1242_RS00475 or BN1242_RS03290 or BN1242_RS08975)
   MetaNetX MNXR3503

34. magnesium transport via ABC system (MG2abc), EC 3.6.3.2
   ATP [cytosol] + H2O [cytosol] + magnesium [extracellular space] => magnesium [cytosol] + ADP [cytosol] + H+ [cytosol] + phosphate [cytosol]
   MetaNetX MNXR3513

35. manganese transport via ABC system (MNabc), EC 3.6.3.35
   ATP [cytosol] + H2O [cytosol] + Mn2+ [extracellular space] => Mn2+ [cytosol] + ADP [cytosol] + H+ [cytosol] + phosphate [cytosol]
   Genes: BN1242_RS08650 and BN1242_RS08640 and BN1242_RS08645 and BN1242_RS08655
   MetaNetX MNXR19986

36. nitrite transport in via proton symport, reversible (NO2t2r)
   H+ [extracellular space] + Nitrite [extracellular space] <=> Nitrite [cytosol] + H+ [cytosol]
   Genes: BN1242_RS12660
   MetaNetX MNXR101984

37. nitrate transport in via proton symport (NO3t2)
   H+ [extracellular space] + Nitrate [extracellular space] => H+ [cytosol] + Nitrate [cytosol]
   Genes: BN1242_RS12660
   MetaNetX MNXR3846

38. L-phenylalanine reversible transport via proton symport (PHEt2r)
   H+ [extracellular space] + L-phenylalanine [extracellular space] <=> H+ [cytosol] + L-phenylalanine [cytosol]
   MetaNetX MNXR29122

39. phosphate transport via ABC system (PIabc), EC 3.6.3.27
   ATP [cytosol] + H2O [cytosol] + phosphate [extracellular space] => ADP [cytosol] + H+ [cytosol] + 2 phosphate [cytosol]
   Genes: (BN1242_RS11140 or BN1242_RS01870) and (BN1242_RS11145 or BN1242_RS01875) and (BN1242_RS11135 or BN1242_RS01865) and (BN1242_RS01880 or BN1242_RS11150)
   MetaNetX MNXR4293

40. Putrescine-ABC transport (PTRCabc), EC 3.6.3.31
   ATP [cytosol] + H2O [cytosol] + Putrescine [extracellular space] => ADP [cytosol] + H+ [cytosol] + phosphate [cytosol] + Putrescine [cytosol]
   Genes: BN1242_RS07790 and BN1242_RS07795 and unknown genes and BN1242_RS07785 and BN1242_RS07800 and unknown gene
   MetaNetX MNXR29076

41. L-serine reversible transport via proton symport (SERt2r)
   H+ [extracellular space] + L-serine [extracellular space] <=> H+ [cytosol] + L-serine [cytosol]
   MetaNetX MNXR104352

42. sulfate transport in via proton symport (SO4t2)
   H+ [extracellular space] + sulfate [extracellular space] <=> H+ [cytosol] + sulfate [cytosol]
   Genes: BN1242_RS01315
   MetaNetX MNXR4870

43. spermidine transport via ABC system (SPMDabc), EC 3.6.3.31
   ATP [cytosol] + H2O [cytosol] + Spermidine [extracellular space] => Spermidine [cytosol] + ADP [cytosol] + H+ [cytosol] + phosphate [cytosol]
   Genes: BN1242_RS07785 and unknown genes and BN1242_RS07800 and BN1242_RS07790 and unknown gene and BN1242_RS07795
   MetaNetX MNXR29075

44. sucrose transport via PEP:Pyr PTS (SUCpts), EC 2.7.1.69
   Phosphoenolpyruvate [cytosol] + Sucrose [extracellular space] => Pyruvate [cytosol] + Sucrose 6-phosphate [cytosol]
   Genes: BN1242_RS05535 and unknown genes and BN1242_RS05535
   MetaNetX MNXR4963

45. L-threonine reversible transport via proton symport (THRt2r)
   H+ [extracellular space] + L-threonine [extracellular space] <=> H+ [cytosol] + L-threonine [cytosol]
   MetaNetX MNXR5067

46. trehalose  transport via ABC system (TREabc)
   ATP [cytosol] + H2O [cytosol] + Trehalose [extracellular space] => ADP [cytosol] + H+ [cytosol] + phosphate [cytosol] + Trehalose [cytosol]

47. L-tryptophan reversible transport via proton symport (TRPt2r)
   H+ [extracellular space] + L-tryptophan [extracellular space] <=> L-tryptophan [cytosol] + H+ [cytosol]
   Genes: BN1242_RS04995
   MetaNetX MNXR5145

48. L-tyrosine reversible transport via proton symport (TYRt2r)
   H+ [extracellular space] + L-tyrosine [extracellular space] <=> H+ [cytosol] + L-tyrosine [cytosol]
   MetaNetX MNXR5180

49. uracil transport in via proton symport (URAt2)
   H+ [extracellular space] + uracil [extracellular space] => H+ [cytosol] + uracil [cytosol]
   Genes: BN1242_RS03380

50. L-valine transport via ABC system (VALabc)
   ATP [cytosol] + H2O [cytosol] + L-valine [extracellular space] => ADP [cytosol] + H+ [cytosol] + phosphate [cytosol] + L-valine [cytosol]
   Genes: BN1242_RS02360 or BN1242_RS02350 or BN1242_RS02370 or BN1242_RS02355 or BN1242_RS02365
   MetaNetX MNXR5322

51. L-valine reversible transport via proton symport (VALt2r)
   H+ [extracellular space] + L-valine [extracellular space] <=> H+ [cytosol] + L-valine [cytosol]
   Genes: BN1242_RS04470
   MetaNetX MNXR5323

52. xanthine transport in via proton symport (XANt2)
   H+ [extracellular space] + Xanthine [extracellular space] => H+ [cytosol] + Xanthine [cytosol]
   Genes: BN1242_RS01150

53. Copper transport via ABC system (Cuabc), EC 3.6.3.4
   Cu2+ [extracellular space] + ATP [cytosol] + H2O [cytosol] => Cu2+ [cytosol] + ADP [cytosol] + H+ [cytosol] + phosphate [cytosol]
   Genes: BN1242_RS07160 or BN1242_RS02980 or BN1242_RS06160 or BN1242_RS07145 or BN1242_RS03005 or BN1242_RS06375
   MetaNetX MNXR19990

54. Copper export via ATPase (Cut1), EC 3.6.3, 3.6.3.4
   ATP [cytosol] + Cu2+ [cytosol] + H2O [cytosol] => ADP [cytosol] + Cu2+ [extracellular space] + H+ [cytosol] + phosphate [cytosol]
   Genes: BN1242_RS07160 or BN1242_RS02980 or BN1242_RS06160 or BN1242_RS07145 or BN1242_RS03005 or BN1242_RS06375
   MetaNetX MNXR19990

55. Zinc transport out via antiport (ZN2t4)
   Zinc [cytosol] + H+ [extracellular space] + potassium [extracellular space] <=> H+ [cytosol] + potassium [cytosol] + Zinc [extracellular space]
   Genes: BN1242_RS05075
   MetaNetX MNXR27629

56. zinc transport via ABC system (ZNabc), EC 3.6.3.5
   ATP [cytosol] + H2O [cytosol] + Zinc [extracellular space] => ADP [cytosol] + H+ [cytosol] + phosphate [cytosol] + Zinc [cytosol]
   Genes: BN1242_RS09280 and BN1242_RS11085 and BN1242_RS11080
   MetaNetX MNXR5385